Cardiolipin Biosynthesis CL(i-13:0/a-13:0/i-21:0/i-14:0)[rac] (SMP0357760)

Organism: Homo sapiens
Category: Metabolite Pathway / Metabolic

Reactions among these elements:
1. Dihydroxyacetone phosphate + NADH => Glycerol 3-phosphate + NAD; catalyst: Glycerol-3-phosphate dehydrogenase [NAD(+)], cytoplasmic (GPD1)
2. Isotridecanoyl-CoA + Glycerol 3-phosphate => Coenzyme A + LysoPA(i-13:0/0:0); catalyst: Glycerol-3-phosphate acyltransferase (GPAM)
3. LysoPA(i-13:0/0:0) + Anteisotridecanoyl-CoA => PA(i-13:0/a-13:0) + Coenzyme A; catalyst: 1-Acyl-sn-glycerol-3-phosphate acyltransferase epsilon (AGPAT5)
4. Cytidine triphosphate + PA(i-13:0/a-13:0) => Pyrophosphate + CDP-DG(i-13:0/a-13:0); catalyst: Phosphatidate cytidylyltransferase 2 (CDS2)
5. CDP-DG(i-13:0/a-13:0) + Glycerol 3-phosphate => PGP(i-13:0/a-13:0) + Cytidine monophosphate; catalyst: CDP-diacylglycerol--glycerol-3-phosphate 3-phosphatidyltransferase, mitochondrial (PGS1)

Proteins:
Glycerol-3-phosphate dehydrogenase [NAD(+)], cytoplasmic (GPD1, P21695); 1-Acyl-sn-glycerol-3-phosphate acyltransferase epsilon (AGPAT5, Q9NUQ2); Phosphatidate cytidylyltransferase 2 (CDS2, O95674); CDP-diacylglycerol--glycerol-3-phosphate 3-phosphatidyltransferase, mitochondrial (PGS1, Q32NB8); Phosphatidylglycerophosphatase and protein-tyrosine phosphatase 1 (PTPMT1, Q8WUK0); Cardiolipin synthase (CRLS1, Q9UJA2); Glycerol-3-phosphate acyltransferase

Genes in the diagram:
GPAM

Metabolites:
Anteisotridecanoyl-CoA; CDP-DG(i-13:0/a-13:0); CDP-DG(i-21:0/i-14:0); Coenzyme A; Cytidine monophosphate; Cytidine triphosphate; Dihydroxyacetone phosphate; Glycerol 3-phosphate; Hydrogen Ion; Isotridecanoyl-CoA; LysoPA(i-13:0/0:0); NAD; NADH; PA(i-13:0/a-13:0); PG(16:0/16:0); PGP(i-13:0/a-13:0); Phosphate; Pyrophosphate; Water

Description:
Cardiolipin (CL) is an important component of the inner mitochondrial membrane where it constitutes about 20% of the total lipid composition. It is essential for the optimal function of numerous enzymes that are involved in mitochondrial energy metabolism (Wikipedia). Cardiolipin biosynthesis occurs mainly in the mitochondria, but there also exists an alternative synthesis route for CDP-diacylglycerol that takes place in the endoplasmic reticulum. This second route may supplement this pathway. All membrane-localized enzymes are coloured dark green in the image. First, dihydroxyacetone phosphate (or glycerone phosphate) from glycolysis is used by the cytosolic enzyme glycerol-3-phosphate dehydrogenase [NAD(+)] to synthesize sn-glycerol 3-phosphate. Second, the mitochondrial outer membrane enzyme glycerol-3-phosphate acyltransferase esterifies an acyl-group to the sn-1 position of sn-glycerol 3-phosphate to form 1-acyl-sn-glycerol 3-phosphate (lysophosphatidic acid or LPA). Third, the enzyme 1-acyl-sn-glycerol-3-phosphate acyltransferase converts LPA into phosphatidic acid (PA or 1,2-diacyl-sn-glycerol 3-phosphate) by esterifying an acyl-group to the sn-2 position of the glycerol backbone. PA is then transferred to the inner mitochondrial membrane to continue cardiolipin synthesis. Fourth, magnesium-dependent phosphatidate cytidylyltransferase catalyzes the conversion of PA into CDP-diacylglycerol. Fifth, CDP-diacylglycerol--glycerol-3-phosphate 3-phosphatidyltransferase synthesizes phosphatidylglycerophosphate (PGP). Sixth, phosphatidylglycerophosphatase and protein-tyrosine phosphatase dephosphorylates PGP to form phosphatidylglycerol (PG). Last, cardiolipin synthase catalyzes the synthesis of cardiolipin by transferring a phosphatidyl group from a second CDP-diacylglycerol to PG. It requires a divalent metal cation cofactor.

References:
PMID 16678169, PMID 21173190, PMID 22409430, PMID 16460752, PMID 24549054, PMID 7772607, PMID 14702039, PMID 17974005